Other function in an organism or community that the file does not name
Subsystem of Pan_Lac_Representatives-Multi (Chrats-Melkonian/mi_cheese), a genome-scale metabolic model of an organism or community that the file does not name. It holds 3 reactions and 3 genes.

- Hydrogen peroxide + 2 Reduced glutathione ⇌ 2 H2O + Oxidized glutathione in the C_e. Glutathione peroxidase (EC 1.11.1.9), encoded by OG1210_CHCC5614_00214. Rhea 16833, 16834; KEGG R00274; MetaNetX MNXR100446.
- H2O [C_c] + H+ [C_c] + Penicillin [C_c] → 6 Aminopenicillanate [C_c] + Formate [cytosol]. Penicillin acylase, encoded by OG2476_NP_267992.1. MetaNetX MNXR102482.
- H2O + Penicillin ⇌ H+ + Penicilloic acid in the C_c. Beta lactamase (EC 3.5.2.6), encoded by OG5354_CHCC3053_03780 or unknown gene. KEGG R06363; MetaNetX MNXR96309.

Genes: OG1210_CHCC5614_00214, OG2476_NP_267992.1, OG5354_CHCC3053_03780